Biotin metabolism in Mycobacteroides abscessus ATCC 19977
Subsystem of KBase model GCF_000069185.1, a genome-scale metabolic model of Mycobacteroides abscessus ATCC 19977. It holds 4 reactions and 4 genes.
The model file names no subsystems; reactions are grouped by the subsystem or pathway that their identifiers have in BiGG, VMH, KEGG or MetaCyc, so a group may be only a fragment of its pathway.

reaction | equation | compartment | EC | gene rule | PMID
rxn08179_c0: Biotin sulfoxide reductase | NADPH + H+ + d-biotin d-sulfoxide ⇌ H2O + NADP + BIOT | cytosol | - | MAB_RS15425 [MAB_3041] | -
rxn02297_c0: 6-Carboxyhexanoyl-CoA:L-alanine C-carboxyhexanoyltransferase (decarboxylating) | L-Alanine + H+ + Pimeloyl-CoA → CoA + CO2 + 8-Amino-7-oxononanoate | cytosol | 2.3.1.47 | MAB_RS13640 [MAB_2687c] | -
rxn02312_c0: S-Adenosyl-L-methionine:8-amino-7-oxononanoate aminotransferase | S-Adenosyl-L-methionine + 8-Amino-7-oxononanoate ⇌ 7-8-Diaminononanoate + S-Adenosyl-4-methylthio-2-oxobutanoate | cytosol | 2.6.1.62 | MAB_RS13645 [MAB_2688c] | -
rxn02277_c0: 7,8-Diaminononanoate:carbon-dioxide cyclo-ligase | ATP + CO2 + 7-8-Diaminononanoate → ADP + Phosphate + 3 H+ + Dethiobiotin | cytosol | 6.3.3.3 | bioD [MAB_2686c] | -